ECslm656_new (zhangrizhao/-17849921-): Cofactor and Prosthetic Group Biosynthesis
Organism: an organism or community that the file does not name
99 reactions.
The model file names no subsystems; reactions are grouped by the subsystem or pathway that their identifiers have in BiGG, VMH, KEGG or MetaCyc, so a group may be only a fragment of its pathway.

reaction | equation | compartment | EC | gene rule | PMID
4ABZGLUH: P-aminobenzoyl-glutamate hydrolase | 4-aminobenzoyl-glutamate [extracellular space] <-> 4-Aminobenzoate [cytosol] + L-Valine [periplasm] | several | - | - | -
DHFS: Dihydrofolate synthase | Dihydropteroate [cytosol] + L-Valine [periplasm] -> 5,6,7,8-Tetrahydrofolate [cytosol] | several | 6.3.2.12, 6.3.2.17 | - | -
GLUCYS: Gamma-glutamylcysteine synthetase | L-Alanine [extracellular space] + L-Valine [periplasm] -> Gamma-L-Glutamyl-L-cysteine [cytosol] | several | 6.3.2.2 | - | -
GTHS: Glutathione synthetase | Gamma-L-Glutamyl-L-cysteine [cytosol] + Glycine [extracellular space] -> Reduced glutathione [cytosol] | several | 6.3.2.3 | - | -
FALGTHLs: Formaldehyde glutathione ligase (spontaneous) | Methanesulfonate [extracellular space] + Reduced glutathione [cytosol] <-> S-Formylglutathione [cytosol] | several | 4.4.1.22 | - | -
SFGTHi: S-Formylglutathione hydralase | S-Formylglutathione [cytosol] -> CO2 [extracellular space] + Reduced glutathione [cytosol] | several | 3.1.2.12 | - | -
GTHRDHpp: Glutathione hydralase (periplasmic) | Reduced glutathione [cytosol] -> Cys Gly [cytosol] + L-Valine [periplasm] | several | 3.4.19, 3.4.19.13 | - | -
OHPBAT: O-Phospho-4-hydroxy-L-threonine:2-oxoglutarate aminotransferase | L-Valine [periplasm] + D-Erythrose 4-phosphate [cytosol] <-> 2-Oxoglutarate [extracellular space] + O-Phospho-4-hydroxy-L-threonine [cytosol] | several | 2.6.1.52 | - | -
PDX5PS: Pyridoxine 5'-phosphate synthase | 1-deoxy-D-xylulose [cytosol] + O-Phospho-4-hydroxy-L-threonine [cytosol] -> CO2 [extracellular space] + Pyridoxal 5'-phosphate [cytosol] | several | - | - | -
ALATA_D2: D-alanine transaminase | L-Alanine [extracellular space] + Pyridoxal 5'-phosphate [cytosol] -> Pyridoxamine [cytosol] + D-Glycerate 2-phosphate [cytosol] | several | - | - | -
DXPS: 1-deoxy-D-xylulose 5-phosphate synthase | 2 D-Glycerate 2-phosphate [cytosol] -> CO2 [extracellular space] + 1-deoxy-D-xylulose [cytosol] | several | 2.2.1.7 | - | -
MEPCT: 2-C-methyl-D-erythritol 4-phosphate cytidylyltransferase | 1-deoxy-D-xylulose [cytosol] + Deoxycytidine [periplasm] -> 4-(cytidine 5'-diphospho)-2-C-methyl-D-erythritol [cytosol] | several | 2.7.7.60 | - | -
MECDPS: 2-C-methyl-D-erythritol 2,4-cyclodiphosphate synthase | 4-(cytidine 5'-diphospho)-2-C-methyl-D-erythritol [cytosol] -> 2-C-methyl-D-erythritol 2,4-cyclodiphosphate [cytosol] + Deoxycytidine [periplasm] | several | 4.6.1.12 | - | -
DMATT: Dimethylallyltranstransferase | 2 2-C-methyl-D-erythritol 2,4-cyclodiphosphate -> Geranyl diphosphate | cytosol | 2.5.1.1 | - | -
GRTT: Geranyltranstransferase | Geranyl diphosphate + 2-C-methyl-D-erythritol 2,4-cyclodiphosphate -> Farnesyl diphosphate | cytosol | 2.5.1.10 | - | -
HEMEOS: Heme O synthase | Farnesyl diphosphate [cytosol] + Protoheme [extracellular space] -> Heme O [cytosol] | several | 2.5.1.- | - | -
OCTDPS: Octaprenyl pyrophosphate synthase | Farnesyl diphosphate + 5 2-C-methyl-D-erythritol 2,4-cyclodiphosphate -> All-trans-Octaprenyl diphosphate | cytosol | 2.5.1.90 | - | -
DHNAOT4: 1,4-dihydroxy-2-naphthoate octaprenyltransferase | 1,4-Dihydroxy-2-naphthoate [cytosol] + All-trans-Octaprenyl diphosphate [cytosol] -> 2-Demethylmenaquinone 8 [cytosol] + CO2 [extracellular space] | several | 2.5.1.74 | - | -
AMMQLT8: S-adenosylmethione:2-demthylmenaquinole methyltransferase (menaquinone 8) | 2-Demethylmenaquinone 8 + S-Adenosyl-L-methionine -> S-Adenosyl-L-homocysteine + Menaquinol 8 | cytosol | 2.1.1.163 | - | -
HBZOPT: Hydroxybenzoate octaprenyltransferase | 4-Hydroxybenzoate + All-trans-Octaprenyl diphosphate -> 3-Octaprenyl-4-hydroxybenzoate | cytosol | 2.5.1.39 | - | -
OPHBDC: Octaprenyl-hydroxybenzoate decarboxylase | 3-Octaprenyl-4-hydroxybenzoate [cytosol] -> 2-Octaprenylphenol [cytosol] + CO2 [extracellular space] | several | 4.1.1.98 | - | -
OHPHM: 2-octaprenyl-6-hydroxyphenol methylase | 2-Octaprenylphenol + S-Adenosyl-L-methionine -> 2-Octaprenyl-6-methoxy-1,4-benzoquinol + S-Adenosyl-L-homocysteine | cytosol | 2.1.1.222 | - | -
OMBZLM: 2-Octaprenyl-6-methoxy-benzoquinol methylase | 2-Octaprenyl-6-methoxy-1,4-benzoquinol + S-Adenosyl-L-methionine -> 2-Octaprenyl-3-methyl-5-hydroxy-6-methoxy-1,4-benzoquinol + S-Adenosyl-L-homocysteine | cytosol | 2.1.1.201 | - | -
DMQMT: 3-Dimethylubiquinonol 3-methyltransferase | 2-Octaprenyl-3-methyl-5-hydroxy-6-methoxy-1,4-benzoquinol + S-Adenosyl-L-methionine -> S-Adenosyl-L-homocysteine + Ubiquinol-8 | cytosol | 2.1.1.64 | - | -
UDCPDPS: Undecaprenyl diphosphate synthase | Farnesyl diphosphate [cytosol] + 8 2-C-methyl-D-erythritol 2,4-cyclodiphosphate [cytosol] -> Undecaprenyl diphosphate [periplasm] | several | 2.5.1, 2.5.1.31, 2.5.1. | - | -
MOCDS: Molybdopterin cytidine dinucleotide synthase | Deoxycytidine [periplasm] + Guanosine [extracellular space] -> Molybdopterin cytosine dinucleotide [cytosol] | several | - | - | -
THZPSN3: Thiazole phosphate synthesis | Dehydroglycine [cytosol] + 1-deoxy-D-xylulose [cytosol] -> 4-Methyl-5-(2-hydroxyethyl)-thiazole [cytosol] + CO2 [extracellular space] | several | - | - | -
TMPPP: Thiamine-phosphate diphosphorylase | 4-Amino-2-methyl-5-phosphomethylpyrimidine + 4-Methyl-5-(2-hydroxyethyl)-thiazole -> Thiamine diphosphate | cytosol | 2.5.1.3 | - | -
ThDPAT: ThDP adenylyl transferase | Guanosine [extracellular space] + Thiamine diphosphate [cytosol] -> Adenosine thiamine triphosphate [cytosol] | several | 2.7.7 | - | -
QULNS: Quinolinate synthase | D-Glycerate 2-phosphate + L-Threonine -> Quinolinate | cytosol | 2.5.1.72 | - | -
NNDPR: Nicotinate-nucleotide diphosphorylase (carboxylating) | D-Ribose [cytosol] + Quinolinate [cytosol] -> CO2 [extracellular space] + Nicotinate D-ribonucleotide [cytosol] | several | 2.4.2.19 | - | -
NNDMBRT: Nicotinate-nucleotide dimethylbenzimidazole phosphoribosyltransferase | 5,6-Dimethylbenzimidazole [cytosol] + Nicotinate D-ribonucleotide [cytosol] -> N1-(5-Phospho-alpha-D-ribosyl)-5,6-dimethylbenzimidazole [cytosol] + Nicotinate [extracellular space] | several | 2.4.2.21 | - | -
ADOCBLS: Adenosylcobalamin 5'-phosphate synthase | Adenosine-GDP-cobinamide [cytosol] + N1-(5-Phospho-alpha-D-ribosyl)-5,6-dimethylbenzimidazole [cytosol] -> Adenosylcobalamin [extracellular space] + Guanosine [extracellular space] | several | 2.7.8.26 | - | -
ACBIPGT: Adenosyl cobinamide phosphate guanyltransferase | Adenosyl cobinamide [cytosol] + Guanosine [extracellular space] -> Adenosine-GDP-cobinamide [cytosol] | several | 2.7.7.62 | - | -
BMOGDS1: Bis-molybdopterin guanine dinucleotide synthase (single GDP) | Tungsten bispterin cofactor [cytosol] + Guanosine [extracellular space] -> Bis-molybdopterin mono-guanine dinucleotide [cytosol] | several | - | - | -
BMOGDS2: Bis-molybdopterin guanine dinucleotide synthase | Bis-molybdopterin mono-guanine dinucleotide [cytosol] + Guanosine [extracellular space] -> Bis-molybdopterin guanine dinucleotide [cytosol] | several | - | - | -
BWCOGDS1: Tungsten bispterin guanine dinucleotide synthase (single GDP) | Tungsten bispterin cofactor [cytosol] + Guanosine [extracellular space] -> Tungsten bispterin cofactor mono-guanine dinucleotide [cytosol] | several | - | - | -
BWCOGDS2: Tungsten bispterin guanine dinucleotide synthase | Tungsten bispterin cofactor mono-guanine dinucleotide [cytosol] + Guanosine [extracellular space] -> Tungsten bispterin cofactor guanine dinucleotide [cytosol] | several | - | - | -
CBIAT: Cobinamide adenyltransferase | Guanosine [extracellular space] + Cobinamide [periplasm] <-> Adenosyl cobinamide [cytosol] | several | 2.5.1.17 | - | -
CBLAT: Cob(I)alamin adenosyltransferase | Guanosine [extracellular space] + Cob(I)alamin [cytosol] <-> Adenosylcobalamin [extracellular space] | several | 2.5.1.17 | - | -
DHBS: 2,3-dihydroxybenzoate adenylate synthase | 2,3-Dihydroxybenzoate [cytosol] + Guanosine [extracellular space] -> (2,3-Dihydroxybenzoyl)adenylate [cytosol] | several | 2.7.7.58 | - | -
ENTCS: Enterochelin synthase | 3 (2,3-Dihydroxybenzoyl)adenylate [cytosol] + 3 L-seryl-AMP [cytosol] -> 6 Guanosine [extracellular space] + Fe-enterobactin [extracellular space] | several | - | - | -
FMNAT: FMN adenylyltransferase | Guanosine [extracellular space] + Riboflavin [periplasm] -> Flavin adenine dinucleotide reduced [cytosol] | several | 2.7.7.2 | - | -
GTPCI: GTP cyclohydrolase I | Guanosine [extracellular space] -> Dihydroneopterin monophosphate [cytosol] + CO2 [extracellular space] | several | 3.5.4.16 | - | -
CPH4S: 6-carboxy-5,6,7,8-tetrahydropterin synthase | Dihydroneopterin monophosphate -> Acetyl phosphate + 6-carboxy-5,6,7,8-tetrahydropterin | cytosol | 4.1.2.50 | - | -
CDGS: 7-deaza-7-carboxyguanine synthase | 6-carboxy-5,6,7,8-tetrahydropterin [cytosol] -> 7-deaza-7-carboxyguanine [cytosol] + Nitrite [extracellular space] | several | 4.3.99.3 | - | -
CCGS: 7-cyano-7-carbaguanine synthase | 7-deaza-7-carboxyguanine [cytosol] + Nitrite [extracellular space] -> 7-cyano-7-carbaguanine [cytosol] | several | 6.3.4.20 | - | -
NADS1: NAD synthase (nh3) | Deamino-NAD+ [cytosol] + Nitrite [extracellular space] -> Nicotinamide adenine dinucleotide [cytosol] | several | 6.3.1.5, 6.3.5.1 | - | -
DHNPA2r: Dihydroneopterin aldolase reversible | Dihydroneopterin monophosphate <-> 6-hydroxymethyl-dihydropterin pyrophosphate + 2-Phosphoglycolate | cytosol | 4.1.2.25 | - | -
DHPS2: Dihydropteroate synthase | 4-Aminobenzoate + 6-hydroxymethyl-dihydropterin pyrophosphate -> Dihydropteroate | cytosol | 2.5.1.15 | - | -
GTPCII2: GTP cyclohydrolase II (25drapp) | Guanosine [extracellular space] -> 2,5-Diamino-6-(ribosylamino)-4-(3H)-pyrimidinone 5'-phosphate [cytosol] + CO2 [extracellular space] | several | 3.5.4.25 | - | -
DHPPDA2: Diaminohydroxyphosphoribosylaminopryrimidine deaminase (25drapp) | 2,5-Diamino-6-(ribosylamino)-4-(3H)-pyrimidinone 5'-phosphate [cytosol] -> 5-Amino-6-(5'-phosphoribosylamino)uracil [cytosol] + Nitrite [extracellular space] | several | 3.5.4.26 | - | -
RBFSa: Riboflavin synthase | 5-Amino-6-(5'-phosphoribosylamino)uracil + 3,4-dihydroxy-2-butanone 4-phosphate -> 6,7-Dimethyl-8-(1-D-ribityl)lumazine | cytosol | 2.5.1.78, 2.5.1.9 | - | -
RBFSb: Riboflavin synthase | 2 6,7-Dimethyl-8-(1-D-ribityl)lumazine [cytosol] -> 5-Amino-6-(5'-phosphoribosylamino)uracil [cytosol] + Riboflavin [periplasm] | several | 2.5.1.9 | - | -
LIPATPT: Lipoate-ATP adenylate transferase | Guanosine [extracellular space] + Lipoate [extracellular space] -> Lipoyl-AMP [cytosol] | several | 2.7.7.63, 6.3.1.20 | - | -
LIPAMPL: Lipoyl-adenylate protein ligase | Lipoyl-AMP [cytosol] -> Guanosine [extracellular space] + Octanoate (protein bound) [cytosol] | several | - | - | -
MOGDS: Molybdopterin guanine dinucleotide synthase | 2 Guanosine [extracellular space] -> Molybdopterin guanine dinucleotide [cytosol] | several | - | - | -
PTPATi: Pantetheine-phosphate adenylyltransferase | Guanosine [extracellular space] + Pantetheine 4'-phosphate [cytosol] -> Nicotinamide adenine dinucleotide [cytosol] | several | 2.7.7.3 | - | -
SERASr: (L-seryl)adenylate synthase | Guanosine [extracellular space] + L-Serine [cytosol] <-> L-seryl-AMP [cytosol] | several | - | - | -
TPRDCOAS: Triphosphoribosyl-dephospho-CoA synthase | Guanosine [extracellular space] + Nicotinamide adenine dinucleotide [cytosol] -> 2'-(5''-triphosphoribosyl)-3'-dephospho-CoA [cytosol] + Adenine [extracellular space] | several | 2.4.2.52 | - | -
NAMNPP: Nicotinic acid mononucleotide pyrophosphorylase | Nicotinate [extracellular space] + D-Ribose [cytosol] -> Nicotinate D-ribonucleotide [cytosol] | several | 6.3.4.21 | - | -
PYAM5PO: Pyridoxamine 5'-phosphate oxidase | Pyridoxamine [cytosol] -> Nitrite [extracellular space] + Pyridoxal 5'-phosphate [cytosol] | several | 1.4.3.5 | - | -
MOHMT: 3-methyl-2-oxobutanoate hydroxymethyltransferase | 2-Oxoglutarate [extracellular space] + 10-Formyltetrahydrofolate [cytosol] -> 2-Dehydropantoate [cytosol] + 5,6,7,8-Tetrahydrofolate [cytosol] | several | 2.1.2.11 | - | -
PANTS: Pantothenate synthase | Beta-Alanine [cytosol] + 2-Dehydropantoate [cytosol] -> (R)-Pantothenate [periplasm] | several | 6.3.2.1 | - | -
PPNCL2: Phosphopantothenate-cysteine ligase | (R)-Pantothenate [periplasm] + L-Alanine [extracellular space] -> N-((R)-4-Phosphopantothenoyl)-L-cysteine [cytosol] | several | 6.3.2.5 | - | -
PPCDC: Phosphopantothenoylcysteine decarboxylase | N-((R)-4-Phosphopantothenoyl)-L-cysteine [cytosol] -> CO2 [extracellular space] + Pantetheine 4'-phosphate [cytosol] | several | 4.1.1.36 | - | -
SEPHCHCS: 2-succinyl-5-enolpyruvyl-6-hydroxy-3-cyclohexene-1-carboxylate synthase | 2-Oxoglutarate [extracellular space] + Chorismate [cytosol] -> 2-succinyl-5-enolpyruvyl-6-hydroxy-3-cyclohexene-1-carboxylate [cytosol] + CO2 [extracellular space] | several | 2.2.1.9 | - | -
SHCHCS3: 2-succinyl-6-hydroxy-2,4-cyclohexadiene 1-carboxylate synthase | 2-succinyl-5-enolpyruvyl-6-hydroxy-3-cyclohexene-1-carboxylate -> O-Succinylbenzoate + D-Glycerate 2-phosphate | cytosol | 4.2.99.20 | - | -
SUCBZL: O-succinylbenzoate-CoA ligase | Nicotinamide adenine dinucleotide + O-Succinylbenzoate -> O-Succinylbenzoyl-CoA | cytosol | 6.2.1.26 | - | -
DHNCOAT: 1,4-dihydroxy-2-napthoyl-CoA thioesterase | O-Succinylbenzoyl-CoA -> Nicotinamide adenine dinucleotide + 1,4-Dihydroxy-2-naphthoate | cytosol | - | - | -
PPBNGS: Porphobilinogen synthase | 2 L-Valine [periplasm] -> Porphobilinogen [cytosol] | several | 4.2.1.24 | - | -
HMBS: Hydroxymethylbilane synthase | 4 Porphobilinogen [cytosol] -> Uroporphyrinogen III [cytosol] + 4 Nitrite [extracellular space] | several | 2.5.1.61, 4.3.1.8 | - | -
UPP3MT: Uroporphyrinogen methyltransferase | 2 S-Adenosyl-L-methionine + Uroporphyrinogen III -> 2 S-Adenosyl-L-homocysteine + Siroheme | cytosol | 2.1.1.107 | - | -
UPPDC1: Uroporphyrinogen decarboxylase (uroporphyrinogen III) | Uroporphyrinogen III [cytosol] -> 4 CO2 [extracellular space] + Coproporphyrinogen III [cytosol] | several | 4.1.1.37 | - | -
CPPPGO: Coproporphyrinogen oxidase (O2 required) | Coproporphyrinogen III [cytosol] -> 2 CO2 [extracellular space] + Protoheme [extracellular space] | several | 1.3.3.3 | - | -
CPPPGO2: Oxygen Independent coproporphyrinogen-III oxidase | 2 S-Adenosyl-L-methionine [cytosol] + Coproporphyrinogen III [cytosol] -> 2 CO2 [extracellular space] + 2 5'-Deoxyadenosine [cytosol] + 2 L-methionine-R-sulfoxide [extracellular space] + Protoheme [extracellular space] | several | 1.3.98.3, 1.3.99.22 | - | -
5DOAN: 5'-deoxyadenosine nuclosidase | 5'-Deoxyadenosine [cytosol] -> 5'-deoxyribose [cytosol] + Adenine [extracellular space] | several | - | - | -
ACPS1: Acyl-carrier protein synthase | Nicotinamide adenine dinucleotide [cytosol] -> Acyl carrier protein [cytosol] + Guanosine [extracellular space] | several | 2.7.8.7 | - | -
ADCS: 4-amino-4-deoxychorismate synthase | Chorismate [cytosol] + L-Glutamine [extracellular space] -> 4-amino-4-deoxychorismate [cytosol] + L-Valine [periplasm] | several | 2.6.1.85 | - | -
ADCL: 4-aminobenzoate synthase | 4-amino-4-deoxychorismate -> 4-Aminobenzoate + D-Glycerate 2-phosphate | cytosol | 4.1.3.38 | - | -
AMPMS2: 4-amino-2-methyl-5-phosphomethylpyrimidine synthetase | 2-(Formamido)-N1-(5-phospho-D-ribosyl)acetamidine [cytosol] -> 4-Amino-2-methyl-5-phosphomethylpyrimidine [cytosol] + 2 CO2 [extracellular space] | several | - | - | -
ASP1DC: Aspartate 1-decarboxylase | L-Threonine [cytosol] -> Beta-Alanine [cytosol] + CO2 [extracellular space] | several | 4.1.1.11, 4.1.1.15 | - | -
BTS5: Biotin synthase | S-Adenosyl-L-methionine [cytosol] -> 5'-Deoxyadenosine [cytosol] + L-methionine-R-sulfoxide [extracellular space] | several | - | - | -
CHRPL: Chorismate pyruvate lyase | Chorismate -> 4-Hydroxybenzoate + D-Glycerate 2-phosphate | cytosol | 4.1.3.40 | - | -
CXSAMS: Carboxy-S-adenosyl-L-methionine synthase | S-Adenosyl-L-methionine + Chorismate -> Carboxy-S-adenosyl-L-methionine + Phenylpyruvate | cytosol | - | - | -
DB4PS: 3,4-Dihydroxy-2-butanone-4-phosphate synthase | D-Ribose [cytosol] -> 3,4-dihydroxy-2-butanone 4-phosphate [cytosol] + CO2 [extracellular space] | several | 4.1.99.12 | - | -
DHBSH: 2,3-dihydroxybenzoylserine hydrolase | 2,3-dihydroxybenzoylserine -> 2,3-Dihydroxybenzoate + L-Serine | cytosol | - | - | -
ICHORT: Isochorismatase | Chorismate -> 2,3-Dihydroxybenzoate + D-Glycerate 2-phosphate | cytosol | 3.3.2.1 | - | -
MALCOAMT: Malonyl-CoA methyltransferase | S-Adenosyl-L-methionine + Malonyl CoA -> S-Adenosyl-L-homocysteine + Malonyl-CoA methyl ester | cytosol | - | - | -
OGMEACPS: 3-Oxo-glutaryl-[ACP] methyl ester synthase | Malonyl-[acyl-carrier protein] [cytosol] + Malonyl-CoA methyl ester [cytosol] -> CO2 [extracellular space] + Nicotinamide adenine dinucleotide [cytosol] + 3-Hydroxyglutaryl-[acyl-carrier protein] methyl ester [cytosol] | several | - | - | -
OPMEACPS: 3-Oxo-pimeloyl-[ACP] methyl ester synthase | 3-Hydroxyglutaryl-[acyl-carrier protein] methyl ester [cytosol] + Malonyl-[acyl-carrier protein] [cytosol] -> Acyl carrier protein [cytosol] + CO2 [extracellular space] + Pimeloyl-[acyl-carrier protein] methyl ester [cytosol] | several | - | - | -
PMEACPE: Pimeloyl-[ACP] methyl ester esterase | Pimeloyl-[acyl-carrier protein] methyl ester [cytosol] -> Methanol [periplasm] + Pimeloyl-[acyl-carrier protein] [cytosol] | several | 3.1.1.85 | - | -
AOXSr2: 8-amino-7-oxononanoate synthase | L-Alanine [extracellular space] + Pimeloyl-[acyl-carrier protein] [cytosol] -> 8-Amino-7-oxononanoate [cytosol] + Acyl carrier protein [cytosol] + CO2 [extracellular space] | several | 2.3.1.47 | - | -
AMAOTr: Adenosylmethionine-8-amino-7-oxononanoate transaminase | 8-Amino-7-oxononanoate + S-Adenosyl-L-methionine <-> S-Adenosyl-4-methylthio-2-oxobutanoate + 7,8-Diaminononanoate | cytosol | 2.6.1.62 | - | -
DBTS: Dethiobiotin synthase | CO2 [extracellular space] + 7,8-Diaminononanoate [cytosol] -> Biotin [extracellular space] | several | 6.3.3.3 | - | -
NADN: NAD nucleosidase | Nicotinamide adenine dinucleotide -> ADPribose + Nicotinamide | cytosol | 3.2.2.5, 3.2.2.6, 3.5.1.- | - | -
NNAM: Nicotinamidase | Nicotinamide [cytosol] -> Nicotinate [extracellular space] + Nitrite [extracellular space] | several | 3.5.1.19 | - | -
NMNDA: Nicotinamide-nucleotide amidase | NMN [extracellular space] -> Nitrite [extracellular space] + Nicotinate D-ribonucleotide [cytosol] | several | 3.5.1.42 | - | -
TYRL: Tyrosine lyase | S-Adenosyl-L-methionine [cytosol] + L-Tyrosine [periplasm] -> P-Cresol [cytosol] + 5'-Deoxyadenosine [cytosol] + Dehydroglycine [cytosol] + L-methionine-R-sulfoxide [extracellular space] | several | 4.1.99.19 | - | -